One subsystem of output_orthofinder_from_IAI1 (PaulineGHG/aucomana), a genome-scale metabolic model of an organism or community that the file does not name: 4 reactions and 9 genes.

reaction | equation | compartment | EC | gene rule | PMID
enolase | 2-phospho-D-glycerate ⇌ H2O + phosphoenolpyruvate | cytosol | - | (SF1591) or (SF2794) or (SF4039) | -
pyruvate kinase I | H+ + phosphoenolpyruvate + ADP → pyruvate + ATP | cytosol | - | (SF1705) or (SF1864) | -
pyruvate dehydrogenase, d | pyruvate + CoA + NAD+ → acetyl-CoA + CO2 + NADH | cytosol | - | (SF0112) or (SF0111) | -
phosphoglycero mutase III, cofactor-independent | 2-phospho-D-glycerate ⇌ 3-phospho-D-glycerate | cytosol | - | (SF3651) or (SF0549) | -

Subsystem: photosynthetic 3-hydroxybutanoate biosynthesis (engineered)